Microbial metabolism in diverse environments - Geobacillus thermodenitrificans (part 1 of 2)
KEGG pathway gtn01120
Organism: Geobacillus thermodenitrificans (Prokaryotes > Bacteria > Bacilli > Geobacillus)
Projected from a reference pathway through KEGG orthologs, so not all of it need apply to this organism.
Class: Pathway map

Pentose phosphate pathway, non-oxidative phase, fructose-6P => ribose-5P (module M00007, complete in this genome)
Step 1: D-Fructose 6-phosphate + D-Glyceraldehyde 3-phosphate <=> D-Erythrose 4-phosphate + D-Xylulose 5-phosphate (R01067, EC 2.2.1.1). Catalysed by transketolase: tkt (GTNG_1187).
Step 2: D-Erythrose 4-phosphate + D-Fructose 6-phosphate <=> Sedoheptulose 7-phosphate + D-Glyceraldehyde 3-phosphate. Sedoheptulose 7-phosphate + D-Glyceraldehyde 3-phosphate <=> D-Erythrose 4-phosphate + D-Fructose 6-phosphate (R08575, EC 2.2.1.2). Catalysed by transaldolase: GTNG_3330.
Step 3: Sedoheptulose 7-phosphate + D-Glyceraldehyde 3-phosphate <=> D-Ribose 5-phosphate + D-Xylulose 5-phosphate (R01641, EC 2.2.1.1). Catalysed by transketolase: tkt.
Step 4: D-Xylulose 5-phosphate <=> D-Ribulose 5-phosphate. D-Ribulose 5-phosphate <=> D-Xylulose 5-phosphate (R01529, EC 5.1.3.1). Catalysed by ribulose-phosphate 3-epimerase: rpe (GTNG_1031).
Step 5: D-Ribulose 5-phosphate <=> D-Ribose 5-phosphate. D-Ribose 5-phosphate <=> D-Ribulose 5-phosphate (R01056, EC 5.3.1.6). Catalysed by ribose 5-phosphate isomerase B: GTNG_3316.

Formaldehyde assimilation, ribulose monophosphate pathway (module M00345, complete in this genome)
Step 1: D-Ribulose 5-phosphate + Formaldehyde <=> D-arabino-Hex-3-ulose 6-phosphate (R05338, EC 4.1.2.43). Catalysed by 3-hexulose-6-phosphate synthase: GTNG_1490.
Step 2: D-arabino-Hex-3-ulose 6-phosphate <=> D-Fructose 6-phosphate (R05339, EC 5.3.1.27). Catalysed by 6-phospho-3-hexuloisomerase: GTNG_1491.
Step 3: D-Fructose 6-phosphate <=> D-Fructose 1,6-bisphosphate. ATP + D-Fructose 6-phosphate <=> ADP + D-Fructose 1,6-bisphosphate (R00756, EC 2.7.1.11). Catalysed by 6-phosphofructokinase 1: GTNG_2664.
Step 4: D-Fructose 1,6-bisphosphate <=> D-Glyceraldehyde 3-phosphate. D-Fructose 1,6-bisphosphate <=> Glycerone phosphate + D-Glyceraldehyde 3-phosphate (R01068, EC 4.1.2.13). Catalysed by fructose-bisphosphate aldolase, class II: fbaA (GTNG_1805), GTNG_3331.

Assimilatory sulfate reduction, sulfate => H2S (module M00176, complete in this genome)
Step 1: Sulfate <=> Adenylyl sulfate. ATP + Sulfate <=> Diphosphate + Adenylyl sulfate (R00529, EC 2.7.7.4). Catalysed by sulfate adenylyltransferase: GTNG_0387.
Step 2: Adenylyl sulfate <=> 3'-Phosphoadenylyl sulfate. ATP + Adenylyl sulfate <=> ADP + 3'-Phosphoadenylyl sulfate (R00509, EC 2.7.1.25). Catalysed by adenylylsulfate kinase: GTNG_0386.
Step 3: 3'-Phosphoadenylyl sulfate <=> Sulfite. Thioredoxin + 3'-Phosphoadenylyl sulfate <=> Thioredoxin disulfide + Sulfite + Adenosine 3',5'-bisphosphate (R02021, EC 1.8.4.8). Catalysed by phosphoadenosine phosphosulfate reductase: GTNG_0389.
Step 4: Sulfite <=> Hydrogen sulfide. Hydrogen sulfide + 3 NADP+ + 3 H2O <=> Sulfite + 3 NADPH + 3 H+ (R00858, EC 1.8.1.2). Catalysed by sulfite reductase (NADPH) flavoprotein alpha-component: GTNG_1269; sulfite reductase (NADPH) hemoprotein beta-component: GTNG_1270.

Phosphate acetyltransferase-acetate kinase pathway, acetyl-CoA => acetate (module M00579, complete in this genome)
Step 1: Acetyl-CoA <=> Acetyl phosphate. Acetyl-CoA + Orthophosphate <=> CoA + Acetyl phosphate (R00230, EC 2.3.1.8). Catalysed by phosphate acetyltransferase: pta (GTNG_3361); putative phosphotransacetylase: GTNG_0847.
Step 2: Acetyl phosphate <=> Acetate. ATP + Acetate <=> ADP + Acetyl phosphate (R00315, EC 2.7.2.1). Catalysed by acetate kinase: ackA (GTNG_2688).

Reductive pentose phosphate cycle (Calvin cycle) (module M00165, partly present)
Step 1: CO2 + D-Ribulose 1,5-bisphosphate <=> 3-Phospho-D-glycerate. Reaction R00024. No gene is listed for this step.
Step 2: 3-Phospho-D-glycerate <=> 3-Phospho-D-glyceroyl phosphate. ATP + 3-Phospho-D-glycerate <=> ADP + 3-Phospho-D-glyceroyl phosphate (R01512, EC 2.7.2.3). Catalysed by phosphoglycerate kinase: pgk (GTNG_3006).
Step 3: 3-Phospho-D-glyceroyl phosphate <=> D-Glyceraldehyde 3-phosphate. D-Glyceraldehyde 3-phosphate + Orthophosphate + NAD+ <=> 3-Phospho-D-glyceroyl phosphate + NADH + H+ (R01061, EC 1.2.1.12, 1.2.1.59). Catalysed by glyceraldehyde 3-phosphate dehydrogenase (phosphorylating): gapA (GTNG_3007); glyceraldehyde-3-phosphate dehydrogenase (NAD(P)+) (phosphorylating): GTNG_2651. Alternatively: D-Glyceraldehyde 3-phosphate + Orthophosphate + NADP+ <=> 3-Phospho-D-glyceroyl phosphate + NADPH + H+ (R01063, EC 1.2.1.59). Catalysed by glyceraldehyde-3-phosphate dehydrogenase (NAD(P)+) (phosphorylating): GTNG_2651.
Step 4: D-Glyceraldehyde 3-phosphate <=> Glycerone phosphate (R01015, EC 5.3.1.1). Catalysed by triosephosphate isomerase (TIM): tpiA (GTNG_3005).
Step 5: D-Glyceraldehyde 3-phosphate + Glycerone phosphate <=> D-Fructose 1,6-bisphosphate. Reaction R01068 (fbaA, GTNG_3331), as in step 4 of module M00345.
Step 6: D-Fructose 1,6-bisphosphate <=> D-Fructose 6-phosphate. D-Fructose 1,6-bisphosphate + H2O <=> D-Fructose 6-phosphate + Orthophosphate (R00762, EC 3.1.3.11). Catalysed by fructose-1,6-bisphosphatase II: GTNG_3328.
Step 7: D-Fructose 6-phosphate + D-Glyceraldehyde 3-phosphate <=> D-Erythrose 4-phosphate + D-Xylulose 5-phosphate. Reaction R01067 (tkt), as in step 1 of module M00007.
Step 8: D-Erythrose 4-phosphate + Glycerone phosphate <=> Sedoheptulose 1,7-bisphosphate. Sedoheptulose 1,7-bisphosphate <=> Glycerone phosphate + D-Erythrose 4-phosphate (R01829, EC 4.1.2.13). Catalysed by fructose-bisphosphate aldolase, class II: fbaA, GTNG_3331.
Step 9: From the product of step 7: D-Erythrose 4-phosphate + D-Fructose 6-phosphate <=> Sedoheptulose 7-phosphate + D-Glyceraldehyde 3-phosphate. Reaction R08575 (GTNG_3330), as in step 2 of module M00007.
Step 10: From the product of step 8: Sedoheptulose 1,7-bisphosphate <=> Sedoheptulose 7-phosphate. Reaction R01845. No gene is listed for this step.
Step 11: Sedoheptulose 7-phosphate + D-Glyceraldehyde 3-phosphate <=> D-Ribose 5-phosphate + D-Xylulose 5-phosphate. Reaction R01641 (tkt), as in step 3 of module M00007.
Step 12: D-Ribose 5-phosphate <=> D-Ribulose 5-phosphate. Reaction R01056 (GTNG_3316), as in step 5 of module M00007.
Step 13: From the product of step 11: D-Xylulose 5-phosphate <=> D-Ribulose 5-phosphate. Reaction R01529 (rpe), as in step 4 of module M00007.
Step 14: D-Ribulose 5-phosphate <=> D-Ribulose 1,5-bisphosphate. Reaction R01523. No gene is listed for this step.

Pentose phosphate pathway (Pentose phosphate cycle) (module M00004, partly present)
Step 1: beta-D-Glucose 6-phosphate <=> D-Glucono-1,5-lactone 6-phosphate. beta-D-Glucose 6-phosphate + NADP+ <=> D-Glucono-1,5-lactone 6-phosphate + NADPH + H+ (R02736, EC 1.1.1.363, 1.1.1.49). Catalysed by glucose-6-phosphate 1-dehydrogenase: zwf (GTNG_2264). Alternatively: beta-D-Glucose 6-phosphate + NAD+ <=> D-Glucono-1,5-lactone 6-phosphate + NADH + H+ (R10907, EC 1.1.1.363). Catalysed by glucose-6-phosphate 1-dehydrogenase: zwf.
Step 2: D-Glucono-1,5-lactone 6-phosphate <=> 6-Phospho-D-gluconate. Reaction R02035. No gene is listed for this step.
Step 3: 6-Phospho-D-gluconate <=> D-Ribulose 5-phosphate. 6-Phospho-D-gluconate + NADP+ <=> D-Ribulose 5-phosphate + CO2 + NADPH + H+ (R01528, EC 1.1.1.44). Catalysed by 6-phosphogluconate dehydrogenase: gntZ (GTNG_2289). Alternatively: 6-Phospho-D-gluconate + NAD+ <=> D-Ribulose 5-phosphate + CO2 + NADH + H+ (R10221, EC 1.1.1.343). Catalysed by 6-phosphogluconate dehydrogenase: gntZ.
Step 4: D-Ribulose 5-phosphate <=> D-Xylulose 5-phosphate. Reaction R01529 (rpe), as in step 4 of module M00007.
Step 5: From the product of step 3: D-Ribulose 5-phosphate <=> D-Ribose 5-phosphate. Reaction R01056 (GTNG_3316), as in step 5 of module M00007.
Step 6: D-Ribose 5-phosphate + D-Xylulose 5-phosphate <=> Sedoheptulose 7-phosphate + D-Glyceraldehyde 3-phosphate. Reaction R01641 (tkt), as in step 3 of module M00007.
Step 7: Sedoheptulose 7-phosphate + D-Glyceraldehyde 3-phosphate <=> D-Erythrose 4-phosphate + D-Fructose 6-phosphate. Reaction R08575 (GTNG_3330), as in step 2 of module M00007.
Step 8: D-Erythrose 4-phosphate + D-Xylulose 5-phosphate <=> D-Fructose 6-phosphate + D-Glyceraldehyde 3-phosphate. Reaction R01067 (tkt), as in step 1 of module M00007.
Step 9: D-Fructose 6-phosphate <=> alpha-D-Glucose 6-phosphate. alpha-D-Glucose 6-phosphate <=> D-Fructose 6-phosphate (R13199, EC 5.3.1.9). Catalysed by glucose-6-phosphate isomerase: pgi (GTNG_2877).
Step 10: alpha-D-Glucose 6-phosphate <=> beta-D-Glucose 6-phosphate (R02739, EC 5.3.1.9). Catalysed by glucose-6-phosphate isomerase: pgi.

Reductive citrate cycle (Arnon-Buchanan cycle) (module M00173, partly present)
Step 1: Acetyl-CoA <=> Pyruvate. 2 Reduced ferredoxin + Acetyl-CoA + CO2 + 2 H+ <=> 2 Oxidized ferredoxin + Pyruvate + CoA (R01196, EC 1.2.7.1, 1.2.7.11). Catalysed by pyruvate ferredoxin oxidoreductase alpha subunit: porA (GTNG_1717); pyruvate ferredoxin oxidoreductase gamma subunit: porG (GTNG_1718); 2-oxoglutarate/2-oxoacid ferredoxin oxidoreductase subunit alpha: GTNG_1155; 2-oxoglutarate/2-oxoacid ferredoxin oxidoreductase subunit beta: GTNG_1156.
Step 2: Pyruvate <=> Phosphoenolpyruvate. Reaction R00199 or R00206. No gene is listed for this step.
Step 3: Phosphoenolpyruvate <=> Oxaloacetate. Reaction R00345. No gene is listed for this step.
- Alternative to steps 2-3: Pyruvate <=> Oxaloacetate. ATP + Pyruvate + HCO3- <=> ADP + Orthophosphate + Oxaloacetate (R00344, EC 6.4.1.1). Catalysed by pyruvate carboxylase: GTNG_0944.
Step 4: Oxaloacetate <=> (S)-Malate. (S)-Malate + NAD+ <=> Oxaloacetate + NADH + H+ (R00342, EC 1.1.1.37). Catalysed by malate dehydrogenase: GTNG_2658.
Step 5: (S)-Malate <=> Fumarate. (S)-Malate <=> Fumarate + H2O (R01082, EC 4.2.1.2). Catalysed by fumarate hydratase, class I: GTNG_0398; fumarate hydratase, class II: GTNG_0226.
Step 6: Fumarate <=> Succinate. Quinone + Succinate <=> Hydroquinone + Fumarate (R02164, EC 1.3.5.1). Catalysed by succinate dehydrogenase flavoprotein subunit: GTNG_2600; succinate dehydrogenase iron-sulfur subunit: GTNG_2599; succinate dehydrogenase cytochrome b subunit: GTNG_2601.
Step 7: Succinate <=> Succinyl-CoA. ATP + Succinate + CoA <=> ADP + Orthophosphate + Succinyl-CoA (R00405, EC 6.2.1.5). Catalysed by succinyl-CoA synthetase alpha subunit: GTNG_1062; succinyl-CoA synthetase beta subunit: GTNG_1061.
Step 8: Succinyl-CoA <=> 2-Oxoglutarate. 2 Reduced ferredoxin + Succinyl-CoA + CO2 + 2 H+ <=> 2 Oxidized ferredoxin + 2-Oxoglutarate + CoA (R01197, EC 1.2.7.11, 1.2.7.3). Catalysed by 2-oxoglutarate/2-oxoacid ferredoxin oxidoreductase subunit alpha: GTNG_1155; 2-oxoglutarate/2-oxoacid ferredoxin oxidoreductase subunit beta: GTNG_1156.
Step 9: 2-Oxoglutarate <=> Isocitrate. Isocitrate + NADP+ <=> 2-Oxoglutarate + CO2 + NADPH + H+ (R00267, EC 1.1.1.42). Catalysed by isocitrate dehydrogenase: GTNG_2659.
Step 10: Isocitrate <=> cis-Aconitate. Isocitrate <=> cis-Aconitate + H2O (R01900, EC 4.2.1.3). Catalysed by aconitate hydratase: GTNG_1206.
Step 11: cis-Aconitate <=> Citrate. Citrate <=> cis-Aconitate + H2O (R01325, EC 4.2.1.3). Catalysed by aconitate hydratase: GTNG_1206.
Step 12: Citrate <=> (3S)-Citryl-CoA. Reaction R01322. No gene is listed for this step.
Step 13: (3S)-Citryl-CoA <=> Oxaloacetate + Acetyl-CoA. Reaction R00354. No gene is listed for this step.

Catechol meta-cleavage, catechol => acetyl-CoA / 4-methylcatechol => propanoyl-CoA (module M00569, partly present)
Step 1: Catechol <=> 2-Hydroxymuconate semialdehyde. Reaction R00816. No gene is listed for this step.
Step 2: 2-Hydroxymuconate semialdehyde <=> 2-Hydroxymuconate. 2-Hydroxymuconate semialdehyde + NAD+ + H2O <=> 2-Hydroxymuconate + NADH + H+ (R02762, EC 1.2.1.85). Catalysed by aminomuconate-semialdehyde/2-hydroxymuconate-6-semialdehyde dehydrogenase: nbaE (GTNG_3154).
Step 3: 2-Hydroxymuconate <=> gamma-Oxalocrotonate (R03966, EC 5.3.2.6). Catalysed by 4-oxalocrotonate tautomerase: GTNG_3354.
Step 4: gamma-Oxalocrotonate <=> 2-Hydroxy-2,4-pentadienoate. gamma-Oxalocrotonate <=> 2-Hydroxy-2,4-pentadienoate + CO2 (R02602, EC 4.1.1.77). Catalysed by 2-oxo-3-hexenedioate decarboxylase: nbaG (GTNG_3150).
Step 5: 2-Hydroxy-2,4-pentadienoate <=> 4-Hydroxy-2-oxopentanoate. 2-Hydroxy-2,4-pentadienoate + H2O <=> 4-Hydroxy-2-oxopentanoate (R02601, EC 4.2.1.80). Catalysed by 2-keto-4-pentenoate hydratase: nbaH (GTNG_3153).
Step 6: 4-Hydroxy-2-oxopentanoate <=> Pyruvate + Acetaldehyde. Acetaldehyde + Pyruvate <=> 4-Hydroxy-2-oxopentanoate (R00750, EC 4.1.3.39). Catalysed by 4-hydroxy 2-oxovalerate aldolase: nbaI (GTNG_3151).
Step 7: Acetaldehyde <=> Acetyl-CoA. Acetaldehyde + CoA + NAD+ <=> Acetyl-CoA + NADH + H+ (R00228, EC 1.2.1.10). Catalysed by acetaldehyde dehydrogenase: nbaJ (GTNG_3152).
Step 8: New starting compound: 4-Methylcatechol <=> 2-Hydroxy-5-methyl-cis,cis-muconic semialdehyde. Reaction R05295. No gene is listed for this step.
Step 9: 2-Hydroxy-5-methyl-cis,cis-muconic semialdehyde <=> 2-Hydroxy-5-methyl-cis,cis-muconate. 2-Hydroxy-5-methyl-cis,cis-muconic semialdehyde + NAD+ + H2O <=> 2-Hydroxy-5-methyl-cis,cis-muconate + NADH + H+ (R05353, EC 1.2.1.85). Catalysed by aminomuconate-semialdehyde/2-hydroxymuconate-6-semialdehyde dehydrogenase: nbaE.
Step 10: 2-Hydroxy-5-methyl-cis,cis-muconate <=> 2-Oxo-5-methyl-cis-muconate (R05389, EC 5.3.2.6). Catalysed by 4-oxalocrotonate tautomerase: GTNG_3354.
Step 11: 2-Oxo-5-methyl-cis-muconate <=> 2-Hydroxy-cis-hex-2,4-dienoate. 2-Oxo-5-methyl-cis-muconate <=> 2-Hydroxy-cis-hex-2,4-dienoate + CO2 (R05374, EC 4.1.1.77). Catalysed by 2-oxo-3-hexenedioate decarboxylase: nbaG.
Step 12: 2-Hydroxy-cis-hex-2,4-dienoate <=> 4-Hydroxy-2-oxohexanoic acid. Reaction R05864. No gene is listed for this step.
Step 13: 4-Hydroxy-2-oxohexanoic acid <=> Pyruvate + Propanal. Reaction R05298. No gene is listed for this step.
Step 14: Propanal <=> Propanoyl-CoA. Reaction R09097. No gene is listed for this step.

Phenylacetate degradation, phenylaxetate => acetyl-CoA/succinyl-CoA (module M00878, partly present)
Step 1: Phenylacetic acid <=> Phenylacetyl-CoA. ATP + Phenylacetic acid + CoA <=> AMP + Diphosphate + Phenylacetyl-CoA (R02539, EC 6.2.1.30). Catalysed by phenylacetate-CoA ligase: paaK (GTNG_1930).
Step 2: Phenylacetyl-CoA <=> 2-(1,2-Epoxy-1,2-dihydrophenyl)acetyl-CoA. Phenylacetyl-CoA + Oxygen + NADPH + H+ <=> 2-(1,2-Epoxy-1,2-dihydrophenyl)acetyl-CoA + H2O + NADP+ (R09838, EC 1.14.13.149). Catalysed by ring-1,2-phenylacetyl-CoA epoxidase subunit PaaA: GTNG_1895, paaA (GTNG_1929); ring-1,2-phenylacetyl-CoA epoxidase subunit PaaB: paaB (GTNG_1928); ring-1,2-phenylacetyl-CoA epoxidase subunit PaaC: paaC (GTNG_1927); ring-1,2-phenylacetyl-CoA epoxidase subunit PaaD: paaD (GTNG_1926).
Step 3: 2-(1,2-Epoxy-1,2-dihydrophenyl)acetyl-CoA <=> 2-Oxepin-2(3H)-ylideneacetyl-CoA (R09837, EC 5.3.3.18). Catalysed by 2-(1,2-epoxy-1,2-dihydrophenyl)acetyl-CoA isomerase: GTNG_1529, paaG (GTNG_1923).
Step 4: 2-Oxepin-2(3H)-ylideneacetyl-CoA <=> 3-Oxo-5,6-dehydrosuberyl-CoA semialdehyde. Reaction R09836. No gene is listed for this step.
Step 5: 3-Oxo-5,6-dehydrosuberyl-CoA semialdehyde <=> 3-Oxo-5,6-dehydrosuberyl-CoA. Reaction R09820. No gene is listed for this step.
Step 6: 3-Oxo-5,6-dehydrosuberyl-CoA <=> 5-Carboxy-2-pentenoyl-CoA. 3-Oxo-5,6-dehydrosuberyl-CoA + CoA <=> 5-Carboxy-2-pentenoyl-CoA + Acetyl-CoA (R09839, EC 2.3.1.223). Catalysed by 2-(1,2-epoxy-1,2-dihydrophenyl)acetyl-CoA isomerase: GTNG_1529, paaG.
Step 7: 5-Carboxy-2-pentenoyl-CoA <=> (3S)-3-Hydroxyadipyl-CoA. 5-Carboxy-2-pentenoyl-CoA + H2O <=> (3S)-3-Hydroxyadipyl-CoA (R06942, EC 4.2.1.17). Catalysed by enoyl-CoA hydratase: paaF (GTNG_1924).
Step 8: (3S)-3-Hydroxyadipyl-CoA <=> 3-Oxoadipyl-CoA. (3S)-3-Hydroxyadipyl-CoA + NAD+ <=> 3-Oxoadipyl-CoA + NADH + H+ (R06941, EC 1.1.1.157). Catalysed by 3-hydroxybutyryl-CoA dehydrogenase: GTNG_1174, paaH (GTNG_1921), GTNG_3340.
Step 9: 3-Oxoadipyl-CoA <=> Succinyl-CoA. Succinyl-CoA + Acetyl-CoA <=> CoA + 3-Oxoadipyl-CoA (R00829, EC 2.3.1.16). Catalysed by acetyl-CoA acyltransferase: GTNG_1175, GTNG_2959.

Denitrification, nitrate => nitrogen (module M00529, partly present)
Step 1: Nitrate <=> Nitrite. Nitrite + Acceptor + H2O <=> Nitrate + Reduced acceptor (R00798, EC 1.7.99.-). Catalysed by nitrate reductase / nitrite oxidoreductase, alpha subunit: narG (GTNG_0653), narG2 (GTNG_1712); nitrate reductase / nitrite oxidoreductase, beta subunit: narH (GTNG_0654), narH2 (GTNG_1713); nitrate reductase gamma subunit: narI (GTNG_0656), narI2 (GTNG_1715).
Step 2: Nitrite <=> Nitric oxide. Nitric oxide + H2O + Ferricytochrome c <=> Nitrite + Ferrocytochrome c + H+ (R00783, EC 1.7.2.1). Catalysed by nitrite reductase (NO-forming): nirK (GTNG_0650). Alternatively: Nitric oxide + H2O + Oxidized azurin <=> Nitrite + Reduced azurin + H+ (R00785, EC 1.7.2.1). Catalysed by nitrite reductase (NO-forming): nirK.
Step 3: Nitric oxide <=> Nitrous oxide. 2 Nitric oxide + 2 Ferrocytochrome c + 2 H+ <=> Nitrous oxide + 2 Ferricytochrome c + H2O (R00294, EC 1.7.2.5). Catalysed by nitric oxide reductase subunit B: norZ (GTNG_0643).
Step 4: Nitrous oxide <=> Nitrogen. Nitrogen + 2 Ferricytochrome c + H2O <=> Nitrous oxide + 2 Ferrocytochrome c + 2 H+ (R02804, EC 1.7.2.4). Catalysed by nitrous-oxide reductase: nosZ (GTNG_1734).

Semi-phosphorylative Entner-Doudoroff pathway, gluconate => glycerate-3P (module M00308, partly present)
Step 1: D-Gluconic acid <=> 2-Dehydro-3-deoxy-D-gluconate. Reaction R01538. No gene is listed for this step.
Step 2: 2-Dehydro-3-deoxy-D-gluconate <=> 2-Dehydro-3-deoxy-6-phospho-D-gluconate. ATP + 2-Dehydro-3-deoxy-D-gluconate <=> ADP + 2-Dehydro-3-deoxy-6-phospho-D-gluconate (R01541, EC 2.7.1.45). Catalysed by 2-dehydro-3-deoxygluconokinase: GTNG_1486, kdgK (GTNG_1768), GTNG_1857.
Step 3: 2-Dehydro-3-deoxy-6-phospho-D-gluconate <=> D-Glyceraldehyde 3-phosphate + Pyruvate (R05605, EC 4.1.2.14). Catalysed by 2-dehydro-3-deoxyphosphogluconate aldolase / (4S)-4-hydroxy-2-oxoglutarate aldolase: GTNG_1488, kdgA (GTNG_1767), GTNG_1856.
Step 4: D-Glyceraldehyde 3-phosphate <=> 3-Phospho-D-glyceroyl phosphate. Reaction R01061 (gapA, GTNG_2651), as in step 3 of module M00165. Alternatively: Reaction R01063 (GTNG_2651), as in step 3 of module M00165.
Step 5: 3-Phospho-D-glyceroyl phosphate <=> 3-Phospho-D-glycerate. Reaction R01512 (pgk), as in step 2 of module M00165.

Methylcitrate cycle (module M00982, partly present)
Step 1: Oxaloacetate + Propanoyl-CoA <=> 2-Methylcitrate. 2-Methylcitrate + CoA <=> Propanoyl-CoA + Oxaloacetate + H2O (R00931, EC 2.3.3.5). Catalysed by 2-methylcitrate synthase: GTNG_2660.
Step 2: 2-Methylcitrate <=> 2-Methyl-trans-aconitate. Reaction R11263. No gene is listed for this step.
Step 3: 2-Methyl-trans-aconitate <=> (Z)-But-2-ene-1,2,3-tricarboxylate. Reaction R11264. No gene is listed for this step.
Step 4: (Z)-But-2-ene-1,2,3-tricarboxylate <=> (2S,3R)-3-Hydroxybutane-1,2,3-tricarboxylate. (2S,3R)-3-Hydroxybutane-1,2,3-tricarboxylate <=> (Z)-But-2-ene-1,2,3-tricarboxylate + H2O (R04425, EC 4.2.1.99). Catalysed by aconitate hydratase A / 2-methylisocitrate dehydratase: GTNG_1206.
Step 5: (2S,3R)-3-Hydroxybutane-1,2,3-tricarboxylate <=> Succinate. (2S,3R)-3-Hydroxybutane-1,2,3-tricarboxylate <=> Pyruvate + Succinate (R00409, EC 4.1.3.30). Catalysed by isocitrate/methylisocitrate lyase: GTNG_0583.
Step 6: Succinate <=> Fumarate. Reaction R02164 (GTNG_2600, GTNG_2599, GTNG_2601), as in step 6 of module M00173.
Step 7: Fumarate <=> (S)-Malate. Reaction R01082 (GTNG_0398, GTNG_0226), as in step 5 of module M00173.
Step 8: (S)-Malate <=> Oxaloacetate. Reaction R00342 (GTNG_2658), as in step 4 of module M00173. Alternatively: (S)-Malate + Quinone <=> Oxaloacetate + Hydroquinone (R00361, EC 1.1.5.4). Catalysed by malate dehydrogenase (quinone): GTNG_1250.

Homoprotocatechuate degradation, homoprotocatechuate => 2-oxohept-3-enedioate (module M00533, partly present)
Step 1: 3,4-Dihydroxyphenylacetate <=> 2-Hydroxy-5-carboxymethylmuconate semialdehyde. Reaction R03303. No gene is listed for this step.
Step 2: 2-Hydroxy-5-carboxymethylmuconate semialdehyde <=> 5-Carboxymethyl-2-hydroxymuconate. 2-Hydroxy-5-carboxymethylmuconate semialdehyde + NAD+ + H2O <=> 5-Carboxymethyl-2-hydroxymuconate + NADH + H+ (R04418, EC 1.2.1.60). Catalysed by 5-carboxymethyl-2-hydroxymuconic-semialdehyde dehydrogenase: hpaE (GTNG_2986).
Step 3: 5-Carboxymethyl-2-hydroxymuconate <=> 5-Carboxy-2-oxohept-3-enedioate (R04379, EC 5.3.3.10). Catalysed by 5-carboxymethyl-2-hydroxymuconate isomerase: hpaF (GTNG_2987).
Step 4: 5-Carboxy-2-oxohept-3-enedioate <=> 2-Hydroxyhepta-2,4-dienedioate. 5-Carboxy-2-oxohept-3-enedioate <=> 2-Hydroxyhepta-2,4-dienedioate + CO2 (R04380, EC 4.1.1.68). Catalysed by 5-oxopent-3-ene-1,2,5-tricarboxylate decarboxylase / 2-hydroxyhepta-2,4-diene-1,7-dioate isomerase: GTNG_2988, GTNG_2989.
Step 5: 2-Hydroxyhepta-2,4-dienedioate <=> 2-Oxohept-3-enedioate. 2-Oxohept-3-enedioate <=> 2-Hydroxyhepta-2,4-dienedioate (R04134, EC 5.3.3.-). Catalysed by 5-oxopent-3-ene-1,2,5-tricarboxylate decarboxylase / 2-hydroxyhepta-2,4-diene-1,7-dioate isomerase: GTNG_2988, GTNG_2989.

Galacturonate degradation, bacteria, galacturonate => pyruvate + glyceraldehyde-3P (module M00631, partly present)
Step 1: D-Galacturonate <=> D-Tagaturonate (R01983, EC 5.3.1.12). Catalysed by glucuronate isomerase: uxaC (GTNG_1765).
Step 2: D-Tagaturonate <=> D-Altronate. Reaction R02555. No gene is listed for this step.
Step 3: D-Altronate <=> 2-Dehydro-3-deoxy-D-gluconate. D-Altronate <=> 2-Dehydro-3-deoxy-D-gluconate + H2O (R01540, EC 4.2.1.7). Catalysed by altronate dehydratase small subunit: GTNG_1859; altronate dehydratase large subunit: GTNG_1858.
Step 4: 2-Dehydro-3-deoxy-D-gluconate <=> 2-Dehydro-3-deoxy-6-phospho-D-gluconate. Reaction R01541 (GTNG_1486, kdgK, GTNG_1857), as in step 2 of module M00308.
Step 5: 2-Dehydro-3-deoxy-6-phospho-D-gluconate <=> Pyruvate + D-Glyceraldehyde 3-phosphate. Reaction R05605 (GTNG_1488, kdgA, GTNG_1856), as in step 3 of module M00308.

Further reactions
- Acetyl-CoA <=> Malonyl-CoA. ATP + Acetyl-CoA + HCO3- <=> ADP + Orthophosphate + Malonyl-CoA (R00742, EC 6.4.1.2). Catalysed by acetyl-CoA carboxylase, biotin carboxylase subunit: GTNG_1448, accC (GTNG_2330); acetyl-CoA carboxylase carboxyl transferase subunit alpha: accA (GTNG_2665); acetyl-CoA carboxylase carboxyl transferase subunit beta: accD (GTNG_2666); acetyl-CoA carboxylase biotin carboxyl carrier protein: GTNG_1449, accB (GTNG_2331).
- 3-Hydroxypropionyl-CoA <=> Propenoyl-CoA. 3-Hydroxypropionyl-CoA <=> Propenoyl-CoA + H2O (R03045, EC 4.2.1.17). Catalysed by enoyl-CoA hydratase: paaF.
- Propenoyl-CoA <=> Propanoyl-CoA. Propanoyl-CoA + NADP+ <=> Propenoyl-CoA + NADPH + H+ (R00919, EC 1.3.1.-). Catalysed by acrylyl-CoA reductase (NADPH): GTNG_1287.
- Propanoyl-CoA <=> (S)-Methylmalonyl-CoA. ATP + Propanoyl-CoA + HCO3- <=> ADP + Orthophosphate + (S)-Methylmalonyl-CoA (R01859, EC 6.4.1.3). Catalysed by propionyl-CoA carboxylase beta subunit: GTNG_2292.
- (S)-Methylmalonyl-CoA <=> (R)-Methylmalonyl-CoA. (R)-Methylmalonyl-CoA <=> (S)-Methylmalonyl-CoA (R02765, EC 5.1.99.1). Catalysed by methylmalonyl-CoA/ethylmalonyl-CoA epimerase: GTNG_2293.
- (R)-Methylmalonyl-CoA <=> Succinyl-CoA (R00833, EC 5.4.99.2). Catalysed by methylmalonyl-CoA mutase: GTNG_2299, GTNG_2300.
- Crotonoyl-CoA <=> (S)-3-Hydroxybutanoyl-CoA. (S)-3-Hydroxybutanoyl-CoA <=> Crotonoyl-CoA + H2O (R03026, EC 4.2.1.17). Catalysed by enoyl-CoA hydratase: paaF; enoyl-CoA hydratase: GTNG_2615.
- (S)-3-Hydroxybutanoyl-CoA <=> Acetoacetyl-CoA. (S)-3-Hydroxybutanoyl-CoA + NAD+ <=> Acetoacetyl-CoA + NADH + H+ (R01975, EC 1.1.1.35). Catalysed by 3-hydroxyacyl-CoA dehydrogenase: GTNG_2960.
- Acetoacetyl-CoA <=> Acetyl-CoA. 2 Acetyl-CoA <=> CoA + Acetoacetyl-CoA (R00238, EC 2.3.1.16, 2.3.1.9). Catalysed by acetyl-CoA C-acetyltransferase: GTNG_1507; acetyl-CoA acyltransferase: GTNG_1175, GTNG_2959.
- (R)-3-Hydroxybutanoyl-CoA <=> Crotonoyl-CoA. (R)-3-Hydroxybutanoyl-CoA <=> Crotonoyl-CoA + H2O (R03027, EC 4.2.1.55). Catalysed by 3-hydroxybutyryl-CoA dehydratase: GTNG_2019, GTNG_2657.
- (2S)-Ethylmalonyl-CoA <=> (2R)-Ethylmalonyl-CoA (R09979, EC 5.1.99.1). Catalysed by methylmalonyl-CoA/ethylmalonyl-CoA epimerase: GTNG_2293.
- Oxaloacetate + Acetyl-CoA <=> Citrate. Citrate + CoA <=> Acetyl-CoA + H2O + Oxaloacetate (R00351, EC 2.3.3.1, 2.3.3.5). Catalysed by citrate synthase: GTNG_2660.
- Isocitrate <=> Oxalosuccinate. Isocitrate + NADP+ <=> Oxalosuccinate + NADPH + H+ (R01899, EC 1.1.1.42). Catalysed by isocitrate dehydrogenase: GTNG_2659.
- Oxalosuccinate <=> 2-Oxoglutarate. Oxalosuccinate <=> 2-Oxoglutarate + CO2 (R00268, EC 1.1.1.42). Catalysed by isocitrate dehydrogenase: GTNG_2659.
- 2-Oxoglutarate <=> L-Glutamate. L-Glutamate + NADP+ + H2O <=> 2-Oxoglutarate + Ammonia + NADPH + H+ (R00248, EC 1.4.1.13, 1.4.1.4). Catalysed by glutamate dehydrogenase (NADP+): GTNG_3148; glutamate synthase (NADPH) large chain: GTNG_1292; glutamate synthase (NADPH) small chain: GTNG_1293.
- Glycine <=> L-Serine. 5,10-Methylenetetrahydrofolate + Glycine + H2O <=> Tetrahydrofolate + L-Serine (R00945, EC 2.1.2.1). Catalysed by glycine hydroxymethyltransferase: GTNG_3314.
